Organism: Homo sapiens
Category: Metabolic

## Description
A triglyceride (TG, triacylglycerol, TAG, or triacylglyceride) is an ester derived from glycerol and three fatty acids. Triglycerides are the main constituents of body fat in humans and other animals, as well as vegetable fat. They are also present in the blood to enable the bidirectional transference of adipose fat and blood glucose from the liver, and are a major component of human skin oils. (Wikipedia) De novo biosynthesis of triglycerides is also known as the phosphatidic acid pathway, and it is mainly associated with the liver and adipose tissue. All membrane-localized enzymes are coloured dark green in the image. First, dihydroxyacetone phosphate (or glycerone phosphate) from glycolysis is used by the cytosolic enzyme glycerol-3-phosphate dehydrogenase [NAD(+)] to synthesize sn-glycerol 3-phosphate. Second, the mitochondrial outer membrane enzyme glycerol-3-phosphate acyltransferase esterifies an acyl-group to the sn-1 position of sn-glycerol 3-phosphate to form 1-acyl-sn-glycerol 3-phosphate (lysophosphatidic acid or LPA). The next three steps are localized to the endoplasmic reticulum membrane. The enzyme 1-acyl-sn-glycerol-3-phosphate acyltransferase converts LPA into phosphatidic acid (1,2-diacyl-sn-glycerol 3-phosphate) by esterifying an acyl-group to the sn-2 position of the glycerol backbone. Next, magnesium-dependent phosphatidate phosphatase catalyzes the conversion of phosphatidic acid into diacylglycerol. Last, the enzyme diacylglycerol O-acyltransferase synthesizes triacylglycerol from diacylglycerol and a fatty acyl-CoA.

## Reactions
1. NADH + Dihydroxyacetone phosphate + Hydrogen Ion => NAD + Glycerol 3-phosphate; catalysed by Glycerol-3-phosphate dehydrogenase [NAD(+)], cytoplasmic (GPD1)
2. Heneicosanoyl-CoA + Glycerol 3-phosphate => Coenzyme A + LPA(21:0/0:0); catalysed by Glycerol-3-phosphate acyltransferase 1, mitochondrial (GPAM)
3. LPA(21:0/0:0) + Tridecanoyl-CoA => Coenzyme A + PA(21:0/13:0); catalysed by 1-acyl-sn-glycerol-3-phosphate acyltransferase alpha (AGPAT1)
4. Water + PA(21:0/13:0) => Phosphate + DG(21:0/13:0/0:0); catalysed by Phosphatidate phosphatase LPIN1 (LPIN1)
5. Isoheptadecanoyl-CoA + DG(21:0/13:0/0:0) => Coenzyme A + TG(21:0/13:0/i-17:0); catalysed by Diacylglycerol O-acyltransferase 1 (DGAT1)

## Linked pathways
Glycolysis via Dihydroxyacetone phosphate

## Proteins
Glycerol-3-phosphate acyltransferase 1, mitochondrial (GPAM, Q9HCL2); Glycerol-3-phosphate dehydrogenase [NAD(+)], cytoplasmic (GPD1, P21695); 1-acyl-sn-glycerol-3-phosphate acyltransferase alpha (AGPAT1, Q99943); Diacylglycerol O-acyltransferase 1 (DGAT1, O75907); Phosphatidate phosphatase LPIN1 (LPIN1, Q14693)

## Metabolites
Coenzyme A; DG(21:0/13:0/0:0); Dihydroxyacetone phosphate; Glycerol 3-phosphate; Heneicosanoyl-CoA; Hydrogen Ion; Isoheptadecanoyl-CoA; LPA(21:0/0:0); NAD; NADH; PA(21:0/13:0); Phosphate; TG(21:0/13:0/i-17:0); Tridecanoyl-CoA; Water

## References
PMID 18238778, PMID 21873652, PMID 16214399, PMID 8944226, PMID 24549054, PMID 7772607, PMID 14702039, PMID 17974005

Pathway: De Novo Triacylglycerol Biosynthesis TG(21:0/13:0/i-17:0) (SMP0035341, PW036243)